Cardiolipin Biosynthesis CL(i-12:0/a-15:0/17:0/19:0) (SMP0414636)

Organism: Mus musculus
Category: Metabolite Pathway / Metabolic

Summary
Cardiolipin (CL) is an important component of the inner mitochondrial membrane where it constitutes about 20% of the total lipid composition. It is essential for the optimal function of numerous enzymes that are involved in mitochondrial energy metabolism (Wikipedia). Cardiolipin biosynthesis occurs mainly in the mitochondria, but there also exists an alternative synthesis route for CDP-diacylglycerol that takes place in the endoplasmic reticulum. This second route may supplement this pathway. All membrane-localized enzymes are coloured dark green in the image. First, dihydroxyacetone phosphate (or glycerone phosphate) from glycolysis is used by the cytosolic enzyme glycerol-3-phosphate dehydrogenase [NAD(+)] to synthesize sn-glycerol 3-phosphate. Second, the mitochondrial outer membrane enzyme glycerol-3-phosphate acyltransferase esterifies an acyl-group to the sn-1 position of sn-glycerol 3-phosphate to form 1-acyl-sn-glycerol 3-phosphate (lysophosphatidic acid or LPA). Third, the enzyme 1-acyl-sn-glycerol-3-phosphate acyltransferase converts LPA into phosphatidic acid (PA or 1,2-diacyl-sn-glycerol 3-phosphate) by esterifying an acyl-group to the sn-2 position of the glycerol backbone. PA is then transferred to the inner mitochondrial membrane to continue cardiolipin synthesis. Fourth, magnesium-dependent phosphatidate cytidylyltransferase catalyzes the conversion of PA into CDP-diacylglycerol. Fifth, CDP-diacylglycerol--glycerol-3-phosphate 3-phosphatidyltransferase synthesizes phosphatidylglycerophosphate (PGP). Sixth, phosphatidylglycerophosphatase and protein-tyrosine phosphatase dephosphorylates PGP to form phosphatidylglycerol (PG). Last, cardiolipin synthase catalyzes the synthesis of cardiolipin by transferring a phosphatidyl group from a second CDP-diacylglycerol to PG. It requires a divalent metal cation cofactor.

References
PMID 3027100, PMID 3755721, PMID 3015943, PMID 1721057, PMID 16682971, PMID 16141072